AGORA2 Streptococcus pneumoniae CDC0288 04: Glycolysis/gluconeogenesis
Organism: Streptococcus pneumoniae CDC0288 04
30 reactions and 28 genes.

reaction | equation | compartment | EC | gene rule | PMID
6PHBG: 6-phospho-beta-glucosidase | Water + Salicin 6-phosphate => 2-(Hydroxymethyl)phenol + D-Glucose 6-phosphate | cytosol | 3.2.1.86 | SP28804_RS05460 or SP28804_RS04230 | -
G6PI: alpha-D-Glucose 6-phosphate ketol-isomerase | D-Glucose 6-phosphate <=> beta-D-glucose 6-phosphate | cytosol | 5.3.1.9 | SP28804_RS08915 | -
G6PI3: beta-D-Glucose 6-phosphate ketol-isomerase | beta-D-glucose 6-phosphate <=> D-Fructose 6-phosphate | cytosol | 5.3.1.9 | SP28804_RS08915 | -
PFK: Phosphofructokinase | ATP + D-Fructose 6-phosphate => ADP + D-Fructose 1,6-bisphosphate + proton | cytosol | 2.7.1.11 | 453364.9.517_22.peg | -
FBA: Fructose-Bisphosphate Aldolase | D-Fructose 1,6-bisphosphate <=> Dihydroxyacetone phosphate + Glyceraldehyde 3-phosphate | cytosol | 4.1.2.13 | 453364.9.28_5.peg | -
TPI: Triose-Phosphate Isomerase | Dihydroxyacetone phosphate <=> Glyceraldehyde 3-phosphate | cytosol | 5.3.1.1 | 453364.9.1073_45.peg | -
D_GLY3PRi: glyceraldehyde-3-phosphate dehydrogenase (NADP+) irreversible | Glyceraldehyde 3-phosphate + Water + Nicotinamide adenine dinucleotide phosphate => 3-Phospho-D-glycerate + 2 proton + Nicotinamide adenine dinucleotide phosphate - reduced | cytosol | - | SP28804_RS10880 | -
PGK: Phosphoglycerate Kinase | 3-Phospho-D-glycerate + ATP <=> 3-Phospho-D-glyceroyl phosphate + ADP | cytosol | 2.7.2.3 | 453364.9.127_30.peg | -
GAPD: Glyceraldehyde-3-Phosphate Dehydrogenase | Glyceraldehyde 3-phosphate + Nicotinamide adenine dinucleotide + hydrogenphosphate <=> 3-Phospho-D-glyceroyl phosphate + proton + Nicotinamide adenine dinucleotide - reduced | cytosol | 1.2.1.12, 1.2.1.59 | - | -
GAPD_NADP: D-Glyceraldehyde-3-phosphate:NADP+ oxidoreductase(phosphorylating) | Glyceraldehyde 3-phosphate + Nicotinamide adenine dinucleotide phosphate + hydrogenphosphate <=> 3-Phospho-D-glyceroyl phosphate + proton + Nicotinamide adenine dinucleotide phosphate - reduced | cytosol | 1.2.1.13, 1.2.1.59 | 453364.9.1571_12.peg | -
PGM: Phosphoglycerate Mutase | D-Glycerate 2-phosphate <=> 3-Phospho-D-glycerate | cytosol | 5.4.2.1, 5.4.2.11, 5.4.2.12 | 453364.9.1005_33.peg | -
PGI: Glucose-6-Phosphate Isomerase | D-Glucose 6-phosphate <=> D-Fructose 6-phosphate | cytosol | 5.3.1.9 | 453364.9.1134_27.peg | -
PGMT: Phosphoglucomutase | D-Glucose 1-phosphate <=> D-Glucose 6-phosphate | cytosol | 5.4.2.2, 5.4.2.5, 5.4.2.8 | SP28804_RS13345 | -
6PHBG2: Salicin 6 phosphate glucohydrolase | Water + Salicin 6-phosphate => 2-(Hydroxymethyl)phenol + beta-D-glucose 6-phosphate | cytosol | 3.2.1.86 | SP28804_RS05460 or SP28804_RS04230 | -
AB6PGH: Arbutin 6-phosphate glucohydrolase | Arbutin 6-phosphate + Water => D-Glucose 6-phosphate + Hydroquinone | cytosol | 3.2.1.86 | SP28804_RS04230 or SP28804_RS05460 | -
AB6PGH2: Arbutin 6-phosphate glucohydrolase | Arbutin 6-phosphate + Water => beta-D-glucose 6-phosphate + Hydroquinone | cytosol | 3.2.1.86 | SP28804_RS04230 or SP28804_RS05460 | -
ACS: Acetyl Coenzyme A Synthetase | Acetate + ATP + Coenzyme A => Acetyl-CoA + AMP + Diphosphate | cytosol | 6.2.1.1 | - | -
PDHbr: pyruvate dehydrogenase (dihydrolipoamide) reversible | S-Acetyldihydrolipoamide + Coenzyme A <=> Acetyl-CoA + dihydrolipoamide | cytosol | 2.3.1.12 | SP28804_RS13070 | -
PDHc: pyruvate dehydrogenase (dihydrolipoamide dehydrogenase) | dihydrolipoamide + Nicotinamide adenine dinucleotide => proton + lipoamide + Nicotinamide adenine dinucleotide - reduced | cytosol | 1.8.1.4 | SP28804_RS13075 or SP28804_RS08560 | -
ALCD2x: alcohol dehydrogenase (ethanol) | Ethanol + Nicotinamide adenine dinucleotide <=> Acetaldehyde + proton + Nicotinamide adenine dinucleotide - reduced | cytosol | 1.1.1.1, 1.1.1.71 | SP28804_RS10110 or SP28804_RS12765 or SP28804_RS05290 | -
BGLA1: 6-phospho-beta-glucosidase | 6-Phospho-beta-D-glucosyl-(1,4)-D-glucose + Water => D-Glucose 6-phosphate + D-glucose | cytosol | 3.2.1.86 | SP28804_RS04230 or SP28804_RS05460 | -
GALM1r: aldose 1-epimerase (glucose), reversible | beta D-glucose <=> D-glucose | cytosol | 5.1.3.3 | SP28804_RS12415 | -
HEX1: Hexokinase (D-Glucose:ATP) | ATP + D-glucose => ADP + D-Glucose 6-phosphate + proton | cytosol | 2.7.1.1, 2.7.1.2 | SP28804_RS12015 | -
ENO: Enolase | D-Glycerate 2-phosphate <=> Water + Phosphoenolpyruvate | cytosol | 4.2.1.11 | 453364.9.2088_3.peg | -
PYK: Pyruvate Kinase | ADP + proton + Phosphoenolpyruvate => ATP + Pyruvate | cytosol | 2.7.1.40 | 453364.9.518_36.peg | -
LDH_L: L-Lactate Dehydrogenase | L-lactate + Nicotinamide adenine dinucleotide <=> proton + Nicotinamide adenine dinucleotide - reduced + Pyruvate | cytosol | 1.1.1.27 | SP28804_RS06890 | -
FRUK: fructose-1-phosphate kinase | ATP + D-Fructose 1-phosphate => ADP + D-Fructose 1,6-bisphosphate + proton | cytosol | 2.7.1.56 | SP28804_RS06090 and SP28804_RS06770 | -
GLGC: glucose-1-phosphate adenylyltransferase | ATP + D-Glucose 1-phosphate + proton => ADP alpha-D-glucoside(2-) + Diphosphate | cytosol | 2.7.7.27 | SP28804_RS13170 and SP28804_RS13175 | -
HEXb: ATPD-glucose 6-phosphotransferase | ATP + beta D-glucose => ADP + beta-D-glucose 6-phosphate + proton | cytosol | 2.7.1.1 | SP28804_RS12015 | -
PFK_2: Phosphofructokinase | ATP + D-Tagatose 6-phosphate => ADP + proton + D-Tagatose 1,6-biphosphate | cytosol | 2.7.1.11 | (SP28804_RS06090 and SP28804_RS06770) or SP28804_RS06165 | -